A KEGG organism pathway
Organism: Listeria monocytogenes Finland 1998 (Prokaryotes > Bacteria > Bacilli > Listeria) (part 3 of 6)
Projected from a reference pathway through KEGG orthologs, so not all of it need apply to this organism.

## Reaction sequence 32
2. dTDP-glucose <=> dTDP-4-oxo-6-deoxy-D-glucose. dTDP-glucose <=> dTDP-4-oxo-6-deoxy-D-glucose + H2O (R06513, EC 4.2.1.46). Catalysed by dTDP-glucose 4,6-dehydratase: LMLG_2302.
3. dTDP-4-oxo-6-deoxy-D-glucose <=> dTDP-4-dehydro-beta-L-rhamnose (R06514, EC 5.1.3.13). Catalysed by dTDP-4-dehydrorhamnose 3,5-epimerase: LMLG_2303.
4. dTDP-4-dehydro-beta-L-rhamnose <=> dTDP-L-rhamnose. dTDP-L-rhamnose + NADP+ <=> dTDP-4-dehydro-beta-L-rhamnose + NADPH + H+ (R02777, EC 1.1.1.133). Catalysed by dTDP-4-dehydrorhamnose reductase: LMLG_2301.

## Reaction sequence 33
1. 5-(2-Hydroxyethyl)-4-methylthiazole <=> 4-Methyl-5-(2-phosphooxyethyl)thiazole. ATP + 5-(2-Hydroxyethyl)-4-methylthiazole <=> ADP + 4-Methyl-5-(2-phosphooxyethyl)thiazole (R04448, EC 2.7.1.50). Catalysed by hydroxyethylthiazole kinase: LMLG_0734.
2. New starting compound: 4-Amino-5-hydroxymethyl-2-methylpyrimidine <=> 4-Amino-2-methyl-5-(phosphooxymethyl)pyrimidine. ATP + 4-Amino-5-hydroxymethyl-2-methylpyrimidine <=> ADP + 4-Amino-2-methyl-5-(phosphooxymethyl)pyrimidine (R03471, EC 2.7.1.49). Catalysed by hydroxymethylpyrimidine/phosphomethylpyrimidine kinase: LMLG_0733.
3. 4-Amino-2-methyl-5-(phosphooxymethyl)pyrimidine <=> 4-Amino-5-hydroxymethyl-2-methylpyrimidine diphosphate. ATP + 4-Amino-2-methyl-5-(phosphooxymethyl)pyrimidine <=> ADP + 4-Amino-5-hydroxymethyl-2-methylpyrimidine diphosphate (R04509, EC 2.7.4.7). Catalysed by hydroxymethylpyrimidine/phosphomethylpyrimidine kinase: LMLG_0733.
4. 4-Amino-5-hydroxymethyl-2-methylpyrimidine diphosphate + 4-Methyl-5-(2-phosphooxyethyl)thiazole <=> Thiamin monophosphate. 4-Amino-5-hydroxymethyl-2-methylpyrimidine diphosphate + 4-Methyl-5-(2-phosphooxyethyl)thiazole <=> Diphosphate + Thiamin monophosphate (R03223, EC 2.5.1.3). Catalysed by thiamine-phosphate pyrophosphorylase: LMLG_0732.

## Reaction sequence 34
1. Dimethylallyl diphosphate + Isopentenyl diphosphate <=> Geranyl diphosphate. Dimethylallyl diphosphate + Isopentenyl diphosphate <=> Diphosphate + Geranyl diphosphate (R01658, EC 2.5.1.1). Catalysed by geranylgeranyl diphosphate synthase, type II: LMLG_1948.
2. Geranyl diphosphate + Isopentenyl diphosphate <=> trans,trans-Farnesyl diphosphate. Geranyl diphosphate + Isopentenyl diphosphate <=> Diphosphate + trans,trans-Farnesyl diphosphate (R02003, EC 2.5.1.10). Catalysed by geranylgeranyl diphosphate synthase, type II: LMLG_1948.
3. trans,trans-Farnesyl diphosphate + Isopentenyl diphosphate <=> Geranylgeranyl diphosphate. trans,trans-Farnesyl diphosphate + Isopentenyl diphosphate <=> Diphosphate + Geranylgeranyl diphosphate (R02061, EC 2.5.1.29). Catalysed by geranylgeranyl diphosphate synthase, type II: LMLG_1948.

## Reaction sequence 35
1. L-Glutamate <=> L-Glutamyl 5-phosphate. ATP + L-Glutamate <=> ADP + L-Glutamyl 5-phosphate (R00239, EC 2.7.2.11). Catalysed by glutamate 5-kinase: LMLG_0992.
2. L-Glutamyl 5-phosphate <=> L-Glutamate 5-semialdehyde. L-Glutamate 5-semialdehyde + Orthophosphate + NADP+ <=> L-Glutamyl 5-phosphate + NADPH + H+ (R03313, EC 1.2.1.41). Catalysed by glutamate-5-semialdehyde dehydrogenase: LMLG_0993.
3. L-Glutamate 5-semialdehyde <=> (S)-1-Pyrroline-5-carboxylate. L-Glutamate 5-semialdehyde <=> (S)-1-Pyrroline-5-carboxylate + H2O (R03314). Non-enzymatic.
4. (S)-1-Pyrroline-5-carboxylate <=> L-Proline. L-Proline + NADP+ <=> (S)-1-Pyrroline-5-carboxylate + NADPH + H+ (R01251, EC 1.5.1.2). Catalysed by pyrroline-5-carboxylate reductase: LMLG_1739, LMLG_2030.

## Reaction sequence 36
1. alpha-D-Glucose <=> alpha-D-Glucose 6-phosphate. Reaction R01786 (LMLG_1922), as in step 1 of reaction sequence 7.
2. alpha-D-Glucose 6-phosphate <=> D-Glucose 1-phosphate. D-Glucose 1-phosphate <=> alpha-D-Glucose 6-phosphate (R00959, EC 5.4.2.2). Catalysed by phosphoglucomutase: LMLG_1823.
3. D-Glucose 1-phosphate <=> UDP-glucose. UTP + D-Glucose 1-phosphate <=> Diphosphate + UDP-glucose (R00289, EC 2.7.7.9). Catalysed by UTP--glucose-1-phosphate uridylyltransferase: LMLG_2307.

## Reaction sequence 37
1. Carbamoyl phosphate + L-Ornithine <=> L-Citrulline. Carbamoyl phosphate + L-Ornithine <=> Orthophosphate + L-Citrulline (R01398, EC 2.1.3.3). Catalysed by ornithine carbamoyltransferase: LMLG_1107.
2. L-Citrulline + L-Aspartate <=> N-(L-Arginino)succinate. ATP + L-Citrulline + L-Aspartate <=> AMP + Diphosphate + N-(L-Arginino)succinate (R01954, EC 6.3.4.5). Catalysed by argininosuccinate synthase: LMLG_0337.
3. N-(L-Arginino)succinate <=> L-Arginine + Fumarate. N-(L-Arginino)succinate <=> Fumarate + L-Arginine (R01086, EC 4.3.2.1). Catalysed by argininosuccinate lyase: LMLG_0336.

## Reaction sequence 38
1. L-Serine <=> O-Acetyl-L-serine. L-Serine + Acetyl-CoA <=> O-Acetyl-L-serine + CoA (R00586, EC 2.3.1.30). Catalysed by serine O-acetyltransferase: LMLG_2934.
2. O-Acetyl-L-serine + Hydrogen sulfide <=> L-Cysteine. O-Acetyl-L-serine + Hydrogen sulfide <=> L-Cysteine + Acetate (R00897, EC 2.5.1.47). Catalysed by cysteine synthase: LMLG_2361.

## Reaction sequence 39
1. Acetyl-CoA <=> Acetyl phosphate. Acetyl-CoA + Orthophosphate <=> CoA + Acetyl phosphate (R00230, EC 2.3.1.8). Catalysed by phosphate acetyltransferase: LMLG_0324.
2. Acetyl phosphate <=> Acetate. ATP + Acetate <=> ADP + Acetyl phosphate (R00315, EC 2.7.2.1). Catalysed by acetate kinase: LMLG_1096, LMLG_1745.

## Reaction sequence 40 (genes listed for only part of it)
1. GTP <=> Formamidopyrimidine nucleoside triphosphate. GTP + H2O <=> Formamidopyrimidine nucleoside triphosphate (R00428, EC 3.5.4.16). Catalysed by GTP cyclohydrolase IA: LMLG_0500.
2. Formamidopyrimidine nucleoside triphosphate <=> 2,5-Diaminopyrimidine nucleoside triphosphate. Formamidopyrimidine nucleoside triphosphate + H2O <=> 2,5-Diaminopyrimidine nucleoside triphosphate + Formate (R05046, EC 3.5.4.16). Catalysed by GTP cyclohydrolase IA: LMLG_0500.
3. 2,5-Diaminopyrimidine nucleoside triphosphate <=> 2,5-Diamino-6-(5'-triphosphoryl-3',4'-trihydroxy-2'-oxopentyl)-amino-4-oxopyrimidine (R05048, EC 3.5.4.16). Catalysed by GTP cyclohydrolase IA: LMLG_0500.
4. 2,5-Diamino-6-(5'-triphosphoryl-3',4'-trihydroxy-2'-oxopentyl)-amino-4-oxopyrimidine <=> 7,8-Dihydroneopterin 3'-triphosphate. 7,8-Dihydroneopterin 3'-triphosphate + H2O <=> 2,5-Diamino-6-(5'-triphosphoryl-3',4'-trihydroxy-2'-oxopentyl)-amino-4-oxopyrimidine (R04639, EC 3.5.4.16). Catalysed by GTP cyclohydrolase IA: LMLG_0500.
5. 7,8-Dihydroneopterin 3'-triphosphate <=> Dihydroneopterin phosphate. Reaction R04638. No gene is listed for this step.
6. Dihydroneopterin phosphate <=> 7,8-Dihydroneopterin. Reaction R04621. No gene is listed for this step.
7. 7,8-Dihydroneopterin <=> 6-(Hydroxymethyl)-7,8-dihydropterin. 7,8-Dihydroneopterin <=> Glycolaldehyde + 6-(Hydroxymethyl)-7,8-dihydropterin (R03504, EC 4.1.2.25). Catalysed by 7,8-dihydroneopterin aldolase/epimerase/oxygenase: LMLG_2933.
8. 6-(Hydroxymethyl)-7,8-dihydropterin <=> 6-Hydroxymethyl-7,8-dihydropterin diphosphate. ATP + 6-(Hydroxymethyl)-7,8-dihydropterin <=> AMP + 6-Hydroxymethyl-7,8-dihydropterin diphosphate (R03503, EC 2.7.6.3). Catalysed by 2-amino-4-hydroxy-6-hydroxymethyldihydropteridine diphosphokinase: LMLG_2916.
9. From the product of step 7: 6-(Hydroxymethyl)-7,8-dihydropterin <=> Dihydropteroate. 6-(Hydroxymethyl)-7,8-dihydropterin + 4-Aminobenzoate <=> Dihydropteroate + H2O (R03066, EC 2.5.1.15). Catalysed by dihydropteroate synthase: LMLG_2913.
10. From the product of step 8: 6-Hydroxymethyl-7,8-dihydropterin diphosphate <=> Dihydropteroate. 6-Hydroxymethyl-7,8-dihydropterin diphosphate + 4-Aminobenzoate <=> Diphosphate + Dihydropteroate (R03067, EC 2.5.1.15). Catalysed by dihydropteroate synthase: LMLG_2913.
11. Dihydropteroate <=> Dihydrofolate. ATP + Dihydropteroate + L-Glutamate <=> ADP + Orthophosphate + Dihydrofolate (R02237, EC 6.3.2.12, 6.3.2.17). Catalysed by dihydrofolate synthase / folylpolyglutamate synthase: LMLG_1779.
12. Dihydrofolate <=> Tetrahydrofolate. Tetrahydrofolate + NAD+ <=> Dihydrofolate + NADH + H+ (R00936, EC 1.5.1.3). Catalysed by dihydrofolate reductase: LMLG_2244. Alternatively: Tetrahydrofolate + NADP+ <=> Dihydrofolate + NADPH + H+ (R00939, EC 1.5.1.3). Catalysed by dihydrofolate reductase: LMLG_2244.

## Reaction sequence 41 (genes listed for only part of it)
1. CO2 + D-Ribulose 1,5-bisphosphate <=> 3-Phospho-D-glycerate. Reaction R00024. No gene is listed for this step.
2. 3-Phospho-D-glycerate <=> 3-Phospho-D-glyceroyl phosphate. Reaction R01512 (LMLG_2112), as in step 7 of reaction sequence 7.
3. 3-Phospho-D-glyceroyl phosphate <=> D-Glyceraldehyde 3-phosphate. Reaction R01061 (LMLG_2111), as in step 6 of reaction sequence 7.
4. D-Glyceraldehyde 3-phosphate <=> Glycerone phosphate. Reaction R01015 (LMLG_0703, LMLG_2113), as in step 5 of reaction sequence 7.
5. D-Glyceraldehyde 3-phosphate + Glycerone phosphate <=> D-Fructose 1,6-bisphosphate. Reaction R01068 (LMLG_2217, LMLG_2218, LMLG_2630), as in step 4 of reaction sequence 7.
6. D-Fructose 1,6-bisphosphate <=> D-Fructose 6-phosphate. D-Fructose 1,6-bisphosphate + H2O <=> D-Fructose 6-phosphate + Orthophosphate (R00762, EC 3.1.3.11). Catalysed by fructose-1,6-bisphosphatase III: LMLG_2488.
7. D-Fructose 6-phosphate + D-Glyceraldehyde 3-phosphate <=> D-Erythrose 4-phosphate + D-Xylulose 5-phosphate. Reaction R01067 (LMLG_0707, LMLG_1281, LMLG_2356, LMLG_2357, LMLG_2681), as in step 8 of reaction sequence 3.
8. D-Erythrose 4-phosphate + Glycerone phosphate <=> Sedoheptulose 1,7-bisphosphate. Sedoheptulose 1,7-bisphosphate <=> Glycerone phosphate + D-Erythrose 4-phosphate (R01829, EC 4.1.2.13). Catalysed by fructose-bisphosphate aldolase, class II: LMLG_2217, LMLG_2218, LMLG_2630.
9. From the product of step 7: D-Erythrose 4-phosphate + D-Fructose 6-phosphate <=> Sedoheptulose 7-phosphate + D-Glyceraldehyde 3-phosphate. Reaction R08575 (LMLG_0282, LMLG_0706), as in step 7 of reaction sequence 3.
10. From the product of step 8: Sedoheptulose 1,7-bisphosphate <=> Sedoheptulose 7-phosphate. Reaction R01845. No gene is listed for this step.
11. Sedoheptulose 7-phosphate + D-Glyceraldehyde 3-phosphate <=> D-Ribose 5-phosphate + D-Xylulose 5-phosphate. Reaction R01641 (LMLG_0707, LMLG_1281, LMLG_2356, LMLG_2357, LMLG_2681), as in step 6 of reaction sequence 3.
12. D-Ribose 5-phosphate <=> D-Ribulose 5-phosphate. Reaction R01056 (LMLG_2706, LMLG_0704, LMLG_1283, LMLG_1297, LMLG_1571, LMLG_2450), as in step 5 of reaction sequence 3.
13. From the product of step 11: D-Xylulose 5-phosphate <=> D-Ribulose 5-phosphate. Reaction R01529 (LMLG_1280, LMLG_1282, LMLG_1570, LMLG_2061, LMLG_2443, LMLG_2449), as in step 4 of reaction sequence 3.
14. D-Ribulose 5-phosphate <=> D-Ribulose 1,5-bisphosphate. Reaction R01523. No gene is listed for this step.

## Reaction sequence 42
1. L-Glutamate <=> L-Glutamyl-tRNA(Glu). tRNA(Glu) + L-Glutamate + ATP <=> L-Glutamyl-tRNA(Glu) + Diphosphate + AMP (R05578, EC 6.1.1.24). Catalysed by nondiscriminating glutamyl-tRNA synthetase: LMLG_0822.
2. L-Glutamyl-tRNA(Glu) <=> (S)-4-Amino-5-oxopentanoate. Reaction R04109 (LMLG_1773), as in step 1 of reaction sequence 12.
3. (S)-4-Amino-5-oxopentanoate <=> 5-Aminolevulinate. Reaction R02272 (LMLG_1556, LMLG_1777), as in step 2 of reaction sequence 12.
4. 5-Aminolevulinate <=> Porphobilinogen. Reaction R00036 (LMLG_1776), as in step 3 of reaction sequence 12.
5. Porphobilinogen <=> Hydroxymethylbilane. Reaction R00084 (LMLG_1774), as in step 4 of reaction sequence 12.
6. Hydroxymethylbilane <=> Uroporphyrinogen III. Reaction R03165 (LMLG_1775, LMLG_1059), as in step 5 of reaction sequence 12.
7. Uroporphyrinogen III <=> Coproporphyrinogen III. Reaction R03197 (LMLG_3006), as in step 6 of reaction sequence 12.
8. Coproporphyrinogen III <=> Protoporphyrinogen IX. Coproporphyrinogen III + 2 S-Adenosyl-L-methionine <=> Protoporphyrinogen IX + 2 CO2 + 2 L-Methionine + 2 5'-Deoxyadenosine (R06895, EC 1.3.98.3). Catalysed by oxygen-independent coproporphyrinogen III oxidase: LMLG_2551.
9. Protoporphyrinogen IX <=> Protoporphyrin. Protoporphyrinogen IX + 3 Oxygen <=> Protoporphyrin + 3 Hydrogen peroxide (R03222, EC 1.3.3.4). Catalysed by protoporphyrinogen/coproporphyrinogen III oxidase: LMLG_1371.
10. Protoporphyrin <=> Heme. Protoporphyrin + Fe2+ <=> Heme + 2 H+ (R00310, EC 4.98.1.1). Catalysed by protoporphyrin/coproporphyrin ferrochelatase: LMLG_0866.

## Reaction sequence 43 (genes listed for only part of it)
1. L-Aspartate <=> 4-Phospho-L-aspartate. Reaction R00480 (LMLG_1023, LMLG_1688, LMLG_2657), as in step 1 of reaction sequence 8.
2. 4-Phospho-L-aspartate <=> L-Aspartate 4-semialdehyde. Reaction R02291 (LMLG_1687), as in step 2 of reaction sequence 8.
3. L-Aspartate 4-semialdehyde <=> (2S,4S)-4-Hydroxy-2,3,4,5-tetrahydrodipicolinate. Reaction R10147 (LMLG_1689), as in step 3 of reaction sequence 8.
4. (2S,4S)-4-Hydroxy-2,3,4,5-tetrahydrodipicolinate <=> 2,3,4,5-Tetrahydrodipicolinate. Reaction R04198 (LMLG_2281), as in step 4 of reaction sequence 8. Alternatively: Reaction R04199 (LMLG_2281), as in step 4 of reaction sequence 8.
5. 2,3,4,5-Tetrahydrodipicolinate <=> N-Succinyl-2-L-amino-6-oxoheptanedioate. Reaction R04365. No gene is listed for this step.
6. N-Succinyl-2-L-amino-6-oxoheptanedioate <=> N-Succinyl-LL-2,6-diaminoheptanedioate. N-Succinyl-LL-2,6-diaminoheptanedioate + 2-Oxoglutarate <=> N-Succinyl-2-L-amino-6-oxoheptanedioate + L-Glutamate (R04475, EC 2.6.1.17). Catalysed by acetylornithine/N-succinyldiaminopimelate aminotransferase: LMLG_1108.
7. N-Succinyl-LL-2,6-diaminoheptanedioate <=> LL-2,6-Diaminoheptanedioate. N-Succinyl-LL-2,6-diaminoheptanedioate + H2O <=> Succinate + LL-2,6-Diaminoheptanedioate (R02734, EC 3.5.1.18). Catalysed by succinyl-diaminopimelate desuccinylase: LMLG_0788, LMLG_1141.
8. LL-2,6-Diaminoheptanedioate <=> meso-2,6-Diaminoheptanedioate. Reaction R02735 (LMLG_0413), as in step 8 of reaction sequence 8.
9. meso-2,6-Diaminoheptanedioate <=> L-Lysine. Reaction R00451 (LMLG_0479), as in step 9 of reaction sequence 8.

## Reaction sequence 44 (genes listed for only part of it)
1. Cob(II)yrinate a,c diamide <=> Adenosyl cobyrinate a,c diamide. 2 ATP + 2 Cob(II)yrinate a,c diamide + [Reduced NADPH---hemoprotein reductase] <=> 2 Triphosphate + 2 Adenosyl cobyrinate a,c diamide + [Oxidized NADPH---hemoprotein reductase] (R12184, EC 2.5.1.17). Catalysed by cob(I)alamin adenosyltransferase: LMLG_1051.
2. Adenosyl cobyrinate a,c diamide <=> Adenosyl cobyrinate hexaamide. Adenosyl cobyrinate a,c diamide + 4 L-Glutamine + 4 ATP + 4 H2O <=> Adenosyl cobyrinate hexaamide + 4 L-Glutamate + 4 Orthophosphate + 4 ADP (R05225, EC 6.3.5.10). Catalysed by adenosylcobyric acid synthase: LMLG_1052.
3. Adenosyl cobyrinate hexaamide <=> Adenosyl cobinamide. ATP + Adenosyl cobyrinate hexaamide + (R)-1-Aminopropan-2-ol <=> ADP + Orthophosphate + Adenosyl cobinamide (R07302, EC 6.3.1.10). Catalysed by adenosylcobinamide-phosphate synthase: LMLG_1069.
4. Adenosyl cobinamide <=> Adenosyl cobinamide phosphate. Adenosyl cobinamide + ATP <=> Adenosyl cobinamide phosphate + ADP (R05221, EC 2.7.1.156). Catalysed by adenosylcobinamide kinase / adenosylcobinamide-phosphate guanylyltransferase: LMLG_2818. Alternatively: Adenosyl cobinamide + GTP <=> Adenosyl cobinamide phosphate + GDP (R06558, EC 2.7.1.156). Catalysed by adenosylcobinamide kinase / adenosylcobinamide-phosphate guanylyltransferase: LMLG_2818.
  Alternative to steps 3-4: Adenosyl cobyrinate hexaamide <=> Adenosyl cobinamide phosphate. Adenosyl cobyrinate hexaamide + D-1-Aminopropan-2-ol O-phosphate + ATP <=> Adenosyl cobinamide phosphate + ADP + Orthophosphate (R06529, EC 6.3.1.10). Catalysed by adenosylcobinamide-phosphate synthase: LMLG_1069.
5. Adenosyl cobinamide phosphate <=> Adenosine-GDP-cobinamide. Adenosyl cobinamide phosphate + GTP <=> Adenosine-GDP-cobinamide + Diphosphate (R05222, EC 2.7.7.62). Catalysed by adenosylcobinamide kinase / adenosylcobinamide-phosphate guanylyltransferase: LMLG_2818.
6. New starting compound: Dimethylbenzimidazole <=> N1-(5-Phospho-alpha-D-ribosyl)-5,6-dimethylbenzimidazole. Reaction R04148. No gene is listed for this step.
7. N1-(5-Phospho-alpha-D-ribosyl)-5,6-dimethylbenzimidazole <=> alpha-Ribazole. N1-(5-Phospho-alpha-D-ribosyl)-5,6-dimethylbenzimidazole + H2O <=> alpha-Ribazole + Orthophosphate (R04594, EC 3.1.3.73). Catalysed by alpha-ribazole phosphatase: LMLG_2820.
8. Adenosine-GDP-cobinamide + alpha-Ribazole <=> Cobamide coenzyme. Cobamide coenzyme + GMP <=> Adenosine-GDP-cobinamide + alpha-Ribazole (R05223, EC 2.7.8.26). Catalysed by adenosylcobinamide-GDP ribazoletransferase: LMLG_2819.

## Reaction sequence 45 (genes listed for only part of it)
1. Acetyl-CoA <=> Pyruvate. Reaction R01196 (LMLG_2489), as in the alternative to steps 1-3 of reaction sequence 31. Alternatively: Reaction R10866 (LMLG_2489), as in the alternative to steps 1-3 of reaction sequence 31.
2. Pyruvate <=> Phosphoenolpyruvate. ATP + Pyruvate + Orthophosphate <=> AMP + Phosphoenolpyruvate + Diphosphate (R00206, EC 2.7.9.1). Catalysed by pyruvate, orthophosphate dikinase: LMLG_2238.
3. Phosphoenolpyruvate <=> Oxaloacetate. Reaction R00345. No gene is listed for this step.
  Alternative to steps 2-3: Pyruvate <=> Oxaloacetate. ATP + Pyruvate + HCO3- <=> ADP + Orthophosphate + Oxaloacetate (R00344, EC 6.4.1.1). Catalysed by pyruvate carboxylase: LMLG_2313.
4. Oxaloacetate <=> (S)-Malate. Reaction R00342. No gene is listed for this step.
5. (S)-Malate <=> Fumarate. (S)-Malate <=> Fumarate + H2O (R01082, EC 4.2.1.2). Catalysed by fumarate hydratase, class II: LMLG_0883.
6. Fumarate <=> Succinate. Reaction R02164 or R00402. No gene is listed for this step.
7. Succinate <=> Succinyl-CoA. Reaction R00405. No gene is listed for this step.
8. Succinyl-CoA <=> 2-Oxoglutarate. Reaction R01197. No gene is listed for this step.
9. 2-Oxoglutarate <=> Isocitrate. Reaction R00267 (LMLG_1763), as in step 3 of reaction sequence 15.
10. Isocitrate <=> cis-Aconitate. Reaction R01900 (LMLG_1162), as in step 2 of reaction sequence 15.
11. cis-Aconitate <=> Citrate. Reaction R01325 (LMLG_1162), as in step 2 of reaction sequence 15.
12. Citrate <=> (3S)-Citryl-CoA. Reaction R01322. No gene is listed for this step.
13. (3S)-Citryl-CoA <=> Oxaloacetate + Acetyl-CoA. Reaction R00354. No gene is listed for this step.

## Reaction sequence 46 (genes listed for only part of it)
1. Malonyl-[acyl-carrier protein] <=> Malonyl-[acp] methyl ester. Reaction R09543. No gene is listed for this step.
2. Malonyl-[acp] methyl ester <=> 3-Ketoglutaryl-[acp] methyl ester. Malonyl-[acp] methyl ester + Malonyl-[acyl-carrier protein] <=> 3-Ketoglutaryl-[acp] methyl ester + CO2 + Acyl-carrier protein (R10115, EC 2.3.1.179). Catalysed by 3-oxoacyl-[acyl-carrier-protein] synthase II: LMLG_0856.
3. 3-Ketoglutaryl-[acp] methyl ester <=> 3-Hydroxyglutaryl-[acp] methyl ester. 3-Ketoglutaryl-[acp] methyl ester + NADPH + H+ <=> 3-Hydroxyglutaryl-[acp] methyl ester + NADP+ (R10116, EC 1.1.1.100). Catalysed by 3-oxoacyl-[acyl-carrier protein] reductase: LMLG_1731, LMLG_2050, LMLG_3025.
4. 3-Hydroxyglutaryl-[acp] methyl ester <=> Enoylglutaryl-[acp] methyl ester. 3-Hydroxyglutaryl-[acp] methyl ester <=> Enoylglutaryl-[acp] methyl ester + H2O (R10117, EC 4.2.1.59). Catalysed by 3-hydroxyacyl-[acyl-carrier-protein] dehydratase: LMLG_1877.
5. Enoylglutaryl-[acp] methyl ester <=> Glutaryl-[acp] methyl ester. Enoylglutaryl-[acp] methyl ester + NADPH + H+ <=> Glutaryl-[acp] methyl ester + NADP+ (R10118, EC 1.3.1.10). Catalysed by enoyl-[acyl-carrier protein] reductase I: LMLG_2712.
6. Glutaryl-[acp] methyl ester <=> 3-Ketopimeloyl-[acp] methyl ester. Glutaryl-[acp] methyl ester + Malonyl-[acyl-carrier protein] <=> 3-Ketopimeloyl-[acp] methyl ester + CO2 + Acyl-carrier protein (R10119, EC 2.3.1.179). Catalysed by 3-oxoacyl-[acyl-carrier-protein] synthase II: LMLG_0856.
7. 3-Ketopimeloyl-[acp] methyl ester <=> 3-Hydroxypimeloyl-[acp] methyl ester. 3-Ketopimeloyl-[acp] methyl ester + NADPH + H+ <=> 3-Hydroxypimeloyl-[acp] methyl ester + NADP+ (R10120, EC 1.1.1.100). Catalysed by 3-oxoacyl-[acyl-carrier protein] reductase: LMLG_1731, LMLG_2050, LMLG_3025.
8. 3-Hydroxypimeloyl-[acp] methyl ester <=> Enoylpimeloyl-[acp] methyl ester. 3-Hydroxypimeloyl-[acp] methyl ester <=> Enoylpimeloyl-[acp] methyl ester + H2O (R10121, EC 4.2.1.59). Catalysed by 3-hydroxyacyl-[acyl-carrier-protein] dehydratase: LMLG_1877.
9. Enoylpimeloyl-[acp] methyl ester <=> Pimeloyl-[acyl-carrier protein] methyl ester. Enoylpimeloyl-[acp] methyl ester + NADPH + H+ <=> Pimeloyl-[acyl-carrier protein] methyl ester + NADP+ (R10122, EC 1.3.1.10). Catalysed by enoyl-[acyl-carrier protein] reductase I: LMLG_2712.
10. Pimeloyl-[acyl-carrier protein] methyl ester <=> Pimeloyl-[acyl-carrier protein]. Reaction R09725. No gene is listed for this step.

## Reaction sequence 47 (genes listed for only part of it)
1. Uroporphyrinogen III <=> Precorrin 2. Reaction R03194 (LMLG_1059), as in step 1 of reaction sequence 2.
2. Precorrin 2 <=> Precorrin 3A. S-Adenosyl-L-methionine + Precorrin 2 <=> S-Adenosyl-L-homocysteine + Precorrin 3A + H+ (R03948, EC 2.1.1.130). Catalysed by precorrin-2/cobalt-factor-2 C20-methyltransferase: LMLG_1057.
3. Precorrin 3A <=> Precorrin 3B. Reaction R05217. No gene is listed for this step.
4. Precorrin 3B <=> Precorrin 4. S-Adenosyl-L-methionine + Precorrin 3B <=> S-Adenosyl-L-homocysteine + Precorrin 4 (R05180, EC 2.1.1.131). Catalysed by precorrin-3B C17-methyltransferase / cobalt-factor III methyltransferase: LMLG_2966.
5. Precorrin 4 <=> Precorrin 5. S-Adenosyl-L-methionine + Precorrin 4 <=> S-Adenosyl-L-homocysteine + Precorrin 5 (R05181, EC 2.1.1.133). Catalysed by precorrin-4/cobalt-precorrin-4 C11-methyltransferase: LMLG_1064.
6. Precorrin 5 <=> Precorrin 6X. Reaction R05219. No gene is listed for this step.
7. Precorrin 6X <=> Precorrin 6Y. Precorrin 6Y + NADP+ <=> Precorrin 6X + NADPH + H+ (R05150, EC 1.3.1.54). Catalysed by precorrin-6A/cobalt-precorrin-6A reductase: LMLG_1060.
8. Precorrin 6Y <=> Precorrin 8X. Reaction R05149. No gene is listed for this step.
9. Precorrin 8X <=> Hydrogenobyrinate (R05177, EC 5.4.99.61). Catalysed by precorrin-8X/cobalt-precorrin-8 methylmutase: LMLG_1068.
10. Hydrogenobyrinate <=> Hydrogenobyrinate a,c diamide. Hydrogenobyrinate + 2 L-Glutamine + 2 ATP + 2 H2O <=> Hydrogenobyrinate a,c diamide + 2 Orthophosphate + 2 L-Glutamate + 2 ADP (R05224, EC 6.3.5.9). Catalysed by cobyrinic acid a,c-diamide synthase: LMLG_1070.
11. Hydrogenobyrinate a,c diamide <=> Cob(II)yrinate a,c diamide. Reaction R05227. No gene is listed for this step.

## Reaction sequence 48
1. L-Glutamine <=> Carbamoyl phosphate. 2 ATP + L-Glutamine + HCO3- + H2O <=> 2 ADP + Orthophosphate + L-Glutamate + Carbamoyl phosphate (R00575, EC 6.3.5.5). Catalysed by carbamoyl-phosphate synthase large subunit: LMLG_2078; carbamoyl-phosphate synthase small subunit: LMLG_2079.
2. Carbamoyl phosphate <=> N-Carbamoyl-L-aspartate. Carbamoyl phosphate + L-Aspartate <=> Orthophosphate + N-Carbamoyl-L-aspartate (R01397, EC 2.1.3.2). Catalysed by aspartate carbamoyltransferase catalytic subunit: LMLG_2994.
3. N-Carbamoyl-L-aspartate <=> (S)-Dihydroorotate. (S)-Dihydroorotate + H2O <=> N-Carbamoyl-L-aspartate (R01993, EC 3.5.2.3). Catalysed by dihydroorotase: LMLG_2993.
4. (S)-Dihydroorotate <=> Orotate. (S)-Dihydroorotate + NAD+ <=> Orotate + H+ + NADH (R01869, EC 1.3.1.14). Catalysed by dihydroorotate dehydrogenase electron transfer subunit: LMLG_2077; dihydroorotate dehydrogenase (NAD+) catalytic subunit: LMLG_2076.
5. Orotate + 5-Phospho-alpha-D-ribose 1-diphosphate <=> Orotidine 5'-phosphate. Orotidine 5'-phosphate + Diphosphate <=> Orotate + 5-Phospho-alpha-D-ribose 1-diphosphate (R01870, EC 2.4.2.10). Catalysed by orotate phosphoribosyltransferase: LMLG_2074.
6. Orotidine 5'-phosphate <=> UMP. Orotidine 5'-phosphate <=> UMP + CO2 (R00965, EC 4.1.1.23). Catalysed by orotidine-5'-phosphate decarboxylase: LMLG_2075.

## Reaction sequence 49 (genes listed for only part of it)
1. Acetyl-CoA <=> Acetoacetyl-CoA. 2 Acetyl-CoA <=> CoA + Acetoacetyl-CoA (R00238, EC 2.3.1.9). Catalysed by acetyl-CoA C-acetyltransferase: LMLG_1711.
2. Acetoacetyl-CoA + Acetyl-CoA <=> (S)-3-Hydroxy-3-methylglutaryl-CoA. (S)-3-Hydroxy-3-methylglutaryl-CoA + CoA <=> Acetyl-CoA + H2O + Acetoacetyl-CoA (R01978, EC 2.3.3.10). Catalysed by hydroxymethylglutaryl-CoA synthase: LMLG_1710.
3. (S)-3-Hydroxy-3-methylglutaryl-CoA <=> (R)-Mevalonate. Reaction R02082. No gene is listed for this step.
4. (R)-Mevalonate <=> (R)-5-Phosphomevalonate. ATP + (R)-Mevalonate <=> ADP + (R)-5-Phosphomevalonate (R02245, EC 2.7.1.36). Catalysed by mevalonate kinase: LMLG_2921.
5. (R)-5-Phosphomevalonate <=> (R)-5-Diphosphomevalonate. ATP + (R)-5-Phosphomevalonate <=> ADP + (R)-5-Diphosphomevalonate (R03245, EC 2.7.4.2). Catalysed by phosphomevalonate kinase: LMLG_2923.
6. (R)-5-Diphosphomevalonate <=> Isopentenyl diphosphate. ATP + (R)-5-Diphosphomevalonate <=> ADP + Orthophosphate + Isopentenyl diphosphate + CO2 (R01121, EC 4.1.1.33). Catalysed by diphosphomevalonate decarboxylase: LMLG_2922.
7. Isopentenyl diphosphate <=> Dimethylallyl diphosphate. Reaction R01123 (LMLG_1971), as in step 8 of reaction sequence 11.

## Reaction sequence 50
1. Chorismate <=> Prephenate (R01715, EC 5.4.99.5). Catalysed by chorismate mutase: LMLG_2909; 3-deoxy-7-phosphoheptulonate synthase / chorismate mutase: LMLG_1120.
2. Prephenate <=> Phenylpyruvate. Prephenate <=> Phenylpyruvate + H2O + CO2 (R01373, EC 4.2.1.51). Catalysed by prephenate dehydratase: LMLG_1794.
3. Phenylpyruvate <=> L-Phenylalanine. L-Phenylalanine + 2-Oxoglutarate <=> Phenylpyruvate + L-Glutamate (R00694, EC 2.6.1.1, 2.6.1.9). Catalysed by aspartate aminotransferase: LMLG_2995; histidinol-phosphate aminotransferase: LMLG_2908.

## Reaction sequence 51
1. Chorismate <=> Prephenate. Reaction R01715 (LMLG_2909, LMLG_1120), as in step 1 of reaction sequence 50.
2. Prephenate <=> 3-(4-Hydroxyphenyl)pyruvate. Prephenate + NAD+ <=> 3-(4-Hydroxyphenyl)pyruvate + CO2 + NADH + H+ (R01728, EC 1.3.1.12). Catalysed by prephenate dehydrogenase: LMLG_2998.
3. 3-(4-Hydroxyphenyl)pyruvate <=> L-Tyrosine. L-Tyrosine + 2-Oxoglutarate <=> 3-(4-Hydroxyphenyl)pyruvate + L-Glutamate (R00734, EC 2.6.1.1, 2.6.1.9). Catalysed by aspartate aminotransferase: LMLG_2995; histidinol-phosphate aminotransferase: LMLG_2908.

## Reaction sequence 52 (genes listed for only part of it)
1. L-Glutamate <=> 4-Aminobutanoate. L-Glutamate <=> 4-Aminobutanoate + CO2 (R00261, EC 4.1.1.15). Catalysed by glutamate decarboxylase: LMLG_0963, LMLG_1978, LMLG_2138.
2. 4-Aminobutanoate <=> Succinate semialdehyde. Reaction R01648 or R10178. No gene is listed for this step.
3. Succinate semialdehyde <=> Succinate. Succinate semialdehyde + NAD+ + H2O <=> Succinate + NADH + H+ (R00713, EC 1.2.1.16). Catalysed by succinate-semialdehyde dehydrogenase / glutarate-semialdehyde dehydrogenase: LMLG_1402. Alternatively: Succinate semialdehyde + NADP+ + H2O <=> Succinate + NADPH + H+ (R00714, EC 1.2.1.16, 1.2.1.79). Catalysed by succinate-semialdehyde dehydrogenase / glutarate-semialdehyde dehydrogenase: LMLG_1402.

## Reaction sequence 53 (genes listed for only part of it)
1. Pyruvate <=> (R)-2-Methylmalate. Reaction R07399. No gene is listed for this step.
2. (R)-2-Methylmalate <=> 2-Methylmaleate. (R)-2-Methylmalate <=> 2-Methylmaleate + H2O (R03896, EC 4.2.1.35). Catalysed by 3-isopropylmalate/(R)-2-methylmalate dehydratase large subunit: LMLG_0442; 3-isopropylmalate/(R)-2-methylmalate dehydratase small subunit: LMLG_0441.
3. 2-Methylmaleate <=> D-erythro-3-Methylmalate. 2-Methylmaleate + H2O <=> D-erythro-3-Methylmalate (R03898, EC 4.2.1.35). Catalysed by 3-isopropylmalate/(R)-2-methylmalate dehydratase large subunit: LMLG_0442; 3-isopropylmalate/(R)-2-methylmalate dehydratase small subunit: LMLG_0441.
4. D-erythro-3-Methylmalate <=> 2-Oxobutanoate. 2-Oxobutanoate + CO2 + NADH + H+ <=> D-erythro-3-Methylmalate + NAD+ (R00994, EC 1.1.1.85). Catalysed by 3-isopropylmalate dehydrogenase: LMLG_0443.

## Reaction sequence 54 (genes listed for only part of it)
1. L-Methionine <=> S-Adenosyl-L-methionine. Orthophosphate + Diphosphate + S-Adenosyl-L-methionine <=> ATP + L-Methionine + H2O (R00177, EC 2.5.1.6). Catalysed by S-adenosylmethionine synthetase: LMLG_1188.
2. S-Adenosyl-L-methionine <=> S-Adenosyl-L-homocysteine. Reaction R10404. No gene is listed for this step.
3. S-Adenosyl-L-homocysteine <=> S-Ribosyl-L-homocysteine. S-Adenosyl-L-homocysteine + H2O <=> S-Ribosyl-L-homocysteine + Adenine (R00194, EC 3.2.2.9). Catalysed by adenosylhomocysteine nucleosidase: LMLG_2714.
4. S-Ribosyl-L-homocysteine <=> L-Homocysteine. S-Ribosyl-L-homocysteine <=> (S)-4,5-Dihydroxypentane-2,3-dione + L-Homocysteine (R01291, EC 4.4.1.21). Catalysed by S-ribosylhomocysteine lyase: LMLG_2885.
5. L-Homocysteine <=> L-Cystathionine. Reaction R10305. No gene is listed for this step.
6. L-Cystathionine <=> L-Cysteine. Reaction R01001. No gene is listed for this step.

## Reaction sequence 55 (genes listed for only part of it)
1. 3-Phospho-D-glycerate <=> 3-Phosphonooxypyruvate. 3-Phospho-D-glycerate + NAD+ <=> 3-Phosphonooxypyruvate + NADH + H+ (R01513, EC 1.1.1.95). Catalysed by D-3-phosphoglycerate dehydrogenase / 2-oxoglutarate reductase: LMLG_0208.
2. 3-Phosphonooxypyruvate <=> O-Phospho-L-serine. O-Phospho-L-serine + 2-Oxoglutarate <=> 3-Phosphonooxypyruvate + L-Glutamate (R04173, EC 2.6.1.52). Catalysed by phosphoserine aminotransferase: LMLG_0207.
3. O-Phospho-L-serine <=> L-Serine. Reaction R00582. No gene is listed for this step.

## Reaction sequence 56
1. L-Glutamate <=> gamma-L-Glutamyl-L-cysteine. ATP + L-Glutamate + L-Cysteine <=> ADP + Orthophosphate + gamma-L-Glutamyl-L-cysteine (R00894, EC 6.3.2.2). Catalysed by glutamate---cysteine ligase: LMLG_0254.
2. gamma-L-Glutamyl-L-cysteine <=> Glutathione. ATP + gamma-L-Glutamyl-L-cysteine + Glycine <=> ADP + Orthophosphate + Glutathione (R00497, EC 6.3.2.3). Catalysed by glutamate---cysteine ligase / glutathione synthase: LMLG_0254.

The pathway described above: Metabolic pathways - Listeria monocytogenes Finland 1998
KEGG pathway lms01100
